TCA cycle I (prokaryotic) in an organism or community that the file does not name
Subsystem of output (mishakula-group/BioEMMA_article), a genome-scale metabolic model of an organism or community that the file does not name. It holds 32 reactions and 27 genes.

reaction | equation | compartment | EC | gene rule | PMID
rxn00248_c0: (S)-malate:NAD+ oxidoreductase | NAD + L-Malate <-> H+ + NADH + Oxaloacetate | cytosol | 1.1.1.37 | BJKHBEAE_03442 | -
rxn00256_c0: acetyl-CoA:oxaloacetate C-acetyltransferase (thioester-hydrolysing) | H2O + Acetyl-CoA + Oxaloacetate -> H+ + CoA + Citrate | cytosol | 2.3.3.3, 2.3.3.16, 2.3.3.1 | BJKHBEAE_03347 or BJKHBEAE_03647 | -
rxn00973_c0: citrate hydroxymutase | Citrate <-> Isocitrate | cytosol | 4.2.1.3 | BJKHBEAE_00632 or BJKHBEAE_01609 or BJKHBEAE_02924 or BJKHBEAE_03348 | -
rxn00198_c0: Isocitrate:NADP+ oxidoreductase (decarboxylating) | NADP + Isocitrate -> CO2 + NADPH + 2-Oxoglutarate | cytosol | 1.1.1.42 | BJKHBEAE_01409 | -
rxn08094_c0: 2-Oxoglutarate dehydrogenase complex | NAD + 2-Oxoglutarate + CoA -> CO2 + NADH + Succinyl-CoA | cytosol | 1.2.4.2 | BJKHBEAE_01607 or BJKHBEAE_03257 or BJKHBEAE_03321 or BJKHBEAE_03640 or BJKHBEAE_03641 | -
rxn00285_c0: Succinate:CoA ligase (ADP-forming) | ATP + CoA + Succinate <-> Phosphate + ADP + Succinyl-CoA | cytosol | 6.2.1.5 | BJKHBEAE_03638 and BJKHBEAE_03639 | -
rxn01387_c0: Isocitrate:NADP+ oxidoreductase (decarboxylating) | NADP + Isocitrate <-> H+ + NADPH + Oxalosuccinate | cytosol | 1.1.1.42 | BJKHBEAE_01409 | -
rxn00199_c0: oxalosuccinate carboxy-lyase (2-oxoglutarate-forming) | H+ + Oxalosuccinate -> CO2 + 2-Oxoglutarate | cytosol | 1.1.1.42 | BJKHBEAE_01409 | -
rxn15278_c0: Isocitrate:NADP+ oxidoreductase | NADP + D-threo-Isocitric acid <-> H+ + NADPH + Oxalosuccinate | cytosol | 1.1.1.42 | BJKHBEAE_01409 | -
rxn15279_c0: Isocitrate:NADP+ oxidoreductase | NADP + D-erythro-Isocitric acid <-> H+ + NADPH + Oxalosuccinate | cytosol | 1.1.1.42 | BJKHBEAE_01409 | -
rxn01388_c0: isocitrate hydro-lyase (cis-aconitate-forming) | Isocitrate <-> H2O + cis-Aconitate | cytosol | 4.2.1.3 | BJKHBEAE_00632 or BJKHBEAE_01609 or BJKHBEAE_02924 or BJKHBEAE_03348 | -
rxn00974_c0: citrate hydro-lyase (cis-aconitate-forming) | Citrate <-> H2O + cis-Aconitate | cytosol | 4.2.1.3 | BJKHBEAE_00632 or BJKHBEAE_01609 or BJKHBEAE_02924 or BJKHBEAE_03348 | -
rxn15280_c0: isocitrate hydro-lyase (cis-aconitate-forming) | D-threo-Isocitric acid <-> H2O + cis-Aconitate | cytosol | 4.2.1.3 | BJKHBEAE_00632 or BJKHBEAE_01609 or BJKHBEAE_02924 or BJKHBEAE_03348 | -
rxn15281_c0: isocitrate hydro-lyase (cis-aconitate-forming) | D-erythro-Isocitric acid <-> H2O + cis-Aconitate | cytosol | 4.2.1.3 | BJKHBEAE_00632 or BJKHBEAE_01609 or BJKHBEAE_02924 or BJKHBEAE_03348 | -
rxn15171_c0: citrate hydroxymutase | Citrate <-> D-threo-Isocitric acid | cytosol | 4.2.1.3 | BJKHBEAE_00632 or BJKHBEAE_01609 or BJKHBEAE_02924 or BJKHBEAE_03348 | -
rxn15022_c0: Isocitrate:NADP+ oxidoreductase (decarboxylating) | NADP + D-threo-Isocitric acid -> CO2 + NADPH + 2-Oxoglutarate | cytosol | 1.1.1.42 | BJKHBEAE_01409 | -
rxn15172_c0: citrate hydroxymutase | Citrate <-> D-erythro-Isocitric acid | cytosol | 4.2.1.3 | BJKHBEAE_00632 or BJKHBEAE_01609 or BJKHBEAE_02924 or BJKHBEAE_03348 | -
rxn15023_c0: Isocitrate:NADP+ oxidoreductase (decarboxylating) | NADP + D-erythro-Isocitric acid -> CO2 + NADPH + 2-Oxoglutarate | cytosol | 1.1.1.42 | BJKHBEAE_01409 | -
rxn00264_c0: (S)-Malate:oxygen oxidoreductase | O2 + L-Malate -> H2O2 + Oxaloacetate | cytosol | 1.1.5.4 | BJKHBEAE_01097 | -
rxn00799_c0: (S)-malate hydro-lyase (fumarate-forming) | L-Malate <-> H2O + Fumarate | cytosol | 4.2.1.2 | BJKHBEAE_00381 or BJKHBEAE_00382 or BJKHBEAE_01810 or BJKHBEAE_01828 or BJKHBEAE_02390 | -
rxn08527_c0: fumarate reductase | Fumarate + Menaquinol 8 -> Succinate + Menaquinone 8 | cytosol | 1.3.5.1 | (BJKHBEAE_01130 or BJKHBEAE_01844 or BJKHBEAE_01845 or BJKHBEAE_03643) and BJKHBEAE_01842 and BJKHBEAE_01843 | -
rxn09272_c0: fumarate reductase complex (i.e. FRD, involved in anaerobic respiration, repressed in aerobic respiration) | Succinate + Ubiquinone-8 -> Fumarate + Ubiquinol-8 | cytosol | 1.3.5.1 | (BJKHBEAE_01130 or BJKHBEAE_01844 or BJKHBEAE_01845 or BJKHBEAE_03643) and BJKHBEAE_01842 and BJKHBEAE_01843 | -
rxn08528_c0: fumarate reductase | Fumarate + 2-Demethylmenaquinol 8 -> Succinate + 2-Demethylmenaquinone 8 | cytosol | 1.3.5.1 | (BJKHBEAE_01130 or BJKHBEAE_01844 or BJKHBEAE_01845 or BJKHBEAE_03643) and BJKHBEAE_01842 and BJKHBEAE_01843 | -
rxn09417_c0: Succinic dehydrogenase | Succinate + Ubiquinone-6 -> Fumarate + Ubiquinol-6 | cytosol | 1.3.5.1 | (BJKHBEAE_01130 or BJKHBEAE_01844 or BJKHBEAE_01845 or BJKHBEAE_03643) and BJKHBEAE_01842 and BJKHBEAE_01843 | -
rxn10619_c0: fumarate reductase | Fumarate + Menaquinol6 -> Succinate + Menaquinone6 | cytosol | 1.3.5.1 | (BJKHBEAE_01130 or BJKHBEAE_01844 or BJKHBEAE_01845 or BJKHBEAE_03643) and BJKHBEAE_01842 and BJKHBEAE_01843 | -
rxn13706_c0: succinate dehydrogenase (menaquinol 7:0 proton) | Fumarate [cytosol] + mql7 [extracellular space] <-> Succinate [cytosol] + Menaquinone 7 [extracellular space] | several | 1.3.5.1 | (BJKHBEAE_01130 or BJKHBEAE_01844 or BJKHBEAE_01845 or BJKHBEAE_03643) and BJKHBEAE_01842 and BJKHBEAE_01843 | -
rxn10985_c0: MDH4 | L-Malate + Menaquinone6 -> Oxaloacetate + Menaquinol6 | cytosol | 1.1.5.4 | BJKHBEAE_01097 | -
rxn13707_c0: succinate dehydrogenase (methylmenaquinol 7: 0proton) | Fumarate [cytosol] + methymenaquinol 7 [extracellular space] -> Succinate [cytosol] + methylmenaquinone 7 [extracellular space] | several | 1.3.5.1 | (BJKHBEAE_01130 or BJKHBEAE_01844 or BJKHBEAE_01845 or BJKHBEAE_03643) and BJKHBEAE_01842 and BJKHBEAE_01843 | -
rxn08901_c0: Malate dehydrogenase (menaquinone 8 as acceptor) | L-Malate + Menaquinone 8 -> Oxaloacetate + Menaquinol 8 | cytosol | 1.1.5.4 | BJKHBEAE_01097 | -
rxn01731_c0: Itaconate:CoA ligase (ADP-forming) | H+ + ATP + CoA + Itaconate <-> Phosphate + ADP + Itaconyl-CoA | cytosol | 6.2.1.5 | BJKHBEAE_03638 and BJKHBEAE_03639 | -
rxn02459_c0: 3-(3,5-Diiodo-4-hydroxyphenyl)lactate:NAD+ oxidoreductase | NAD + 3-(3,5-Diiodo-4-hydroxyphenyl)lactate <-> H+ + NADH + 3,5-Diiodo-4-hydroxyphenylpyruvate | cytosol | 1.1.1.37 | BJKHBEAE_03442 | -
rxn08900_c0: FAD-dependent malate dehydrogenase | L-Malate + Ubiquinone-8 -> Oxaloacetate + Ubiquinol-8 | cytosol | 1.1.5.4 | BJKHBEAE_01097 | -